A KEGG organism pathway
Organism: Shigella flexneri 2003036 (Prokaryotes > Bacteria > Enterobacteria > Shigella)
Genes are placed on KEGG's reference pathway by orthology. The organism may not use every step.

## Reactions
  1-Hydroxymethylnaphthalene => 1-Naphthaldehyde. 1-Hydroxymethylnaphthalene + NAD+ <=> 1-Naphthaldehyde + NADH + H+ (R06917, EC 1.1.1.1). Catalysed by acetaldehyde dehydrogenase / alcohol dehydrogenase: SFy_1786; alcohol dehydrogenase, propanol-preferring: SFy_2502; alcohol dehydrogenase: SFy_5170.
  (2-Naphthyl)methanol => 2-Naphthaldehyde. (2-Naphthyl)methanol + NAD+ <=> 2-Naphthaldehyde + NADH + H+ (R06927, EC 1.1.1.1). Catalysed by acetaldehyde dehydrogenase / alcohol dehydrogenase: SFy_1786; alcohol dehydrogenase, propanol-preferring: SFy_2502; alcohol dehydrogenase: SFy_5170.

This pathway is Naphthalene degradation - Shigella flexneri 2003036.
KEGG pathway sfn00626
Class: Metabolism > Xenobiotics biodegradation and metabolism
